YL45 (AGStecher/OMM12-Resource): pyruvate fermentation to propanoate I
Organism: Turicimonas muris
8 reactions and 18 genes.

1. (S)-malate:NAD+ oxidoreductase (rxn00248_c0), EC 1.1.1.37
   NAD + L-Malate <-> H+ + NADH + Oxaloacetate  (cytosol)
   Genes: QQQ96646_1

2. (S)-malate hydro-lyase (fumarate-forming) (rxn00799_c0), EC 4.2.1.2
   L-Malate <-> H2O + Fumarate  (cytosol)
   Genes: QQQ95876_1 or QQQ96408_1 or QQQ96409_1 or QQQ96413_1 or QQQ96506_1 or QQQ96863_1 or QQQ96865_1 or QQQ97074_1 or QQQ97801_1 or QQQ97806_1 or QQQ97813_1

3. fumarate reductase (rxn08527_c0), EC 1.3.5.1
   Fumarate + Menaquinol 8 -> Succinate + Menaquinone 8  (cytosol)
   Genes: (QQQ96043_1 or QQQ96053_1 or QQQ97415_1 or QQQ97450_1 or QQQ97553_1) and QQQ96861_1

4. fumarate reductase complex (i.e. FRD, involved in anaerobic respiration, repressed in aerobic respiration) (rxn09272_c0), EC 1.3.5.1
   Succinate + Ubiquinone-8 -> Fumarate + Ubiquinol-8  (cytosol)
   Genes: QQQ96861_1

5. fumarate reductase (rxn08528_c0), EC 1.3.5.1
   Fumarate + 2-Demethylmenaquinol 8 -> Succinate + 2-Demethylmenaquinone 8  (cytosol)
   Genes: (QQQ96043_1 or QQQ96053_1 or QQQ97415_1 or QQQ97450_1 or QQQ97553_1) and QQQ96861_1

6. Succinic dehydrogenase (rxn09417_c0), EC 1.3.5.1
   Succinate + Ubiquinone-6 -> Fumarate + Ubiquinol-6  (cytosol)
   Genes: QQQ96861_1

7. succinate dehydrogenase (menaquinol 7:0 proton) (rxn13706_c0), EC 1.3.5.1
   Fumarate [cytosol] + mql7 [extracellular space] <-> Succinate [cytosol] + Menaquinone 7 [extracellular space]
   Genes: (QQQ96043_1 or QQQ96053_1 or QQQ97415_1 or QQQ97450_1 or QQQ97553_1) and QQQ96861_1

8. succinate dehydrogenase (methylmenaquinol 7: 0proton) (rxn13707_c0), EC 1.3.5.1
   Fumarate [cytosol] + methymenaquinol 7 [extracellular space] -> Succinate [cytosol] + methylmenaquinone 7 [extracellular space]
   Genes: (QQQ96043_1 or QQQ96053_1 or QQQ97415_1 or QQQ97450_1 or QQQ97553_1) and QQQ96861_1

Genes: QQQ96646_1, QQQ95876_1, QQQ96408_1, QQQ96409_1, QQQ96413_1, QQQ96506_1, QQQ96863_1, QQQ96865_1, QQQ97074_1, QQQ97801_1, QQQ97806_1, QQQ97813_1, QQQ96043_1, QQQ96053_1, QQQ97415_1, QQQ97450_1, QQQ97553_1, QQQ96861_1